One subsystem of AGORA2 Streptococcus pneumoniae GA17570, a genome-scale metabolic model of Streptococcus pneumoniae GA17570, version 2.01: 3 reactions.

- H2O + hyaluronan → D-glucuronate + hyaluronan degradation product 1 in the extracellular space. beta-glucuronidase, hyaluronan degradation (EC 3.2.1.31), no gene assigned.
- H2O + hyaluronan degradation product 1 → N-acetyl-D-glucosamine + hyaluronan biosynthesis, precursor 1 in the extracellular space. beta-N-acetylhexosaminidase, hyaluronan degradation (EC 3.2.1.52), no gene assigned.
- 2 H2O + hyaluronan biosynthesis, precursor 1 → N-acetyl-D-glucosamine + D-glucuronate in the extracellular space. beta-glucuronidase, hyaluronan degradation (EC 3.2.1.31), no gene assigned.

Subsystem: Hyaluronan metabolism